# Cardiolipin Biosynthesis CL(a-13:0/17:0/18:2(9Z,11Z)/i-24:0) (SMP0224252)

Organism: Homo sapiens
Category: Metabolite Pathway / Metabolic

## Summary
Cardiolipin (CL) is an important component of the inner mitochondrial membrane where it constitutes about 20% of the total lipid composition. It is essential for the optimal function of numerous enzymes that are involved in mitochondrial energy metabolism (Wikipedia). Cardiolipin biosynthesis occurs mainly in the mitochondria, but there also exists an alternative synthesis route for CDP-diacylglycerol that takes place in the endoplasmic reticulum. This second route may supplement this pathway. All membrane-localized enzymes are coloured dark green in the image. First, dihydroxyacetone phosphate (or glycerone phosphate) from glycolysis is used by the cytosolic enzyme glycerol-3-phosphate dehydrogenase [NAD(+)] to synthesize sn-glycerol 3-phosphate. Second, the mitochondrial outer membrane enzyme glycerol-3-phosphate acyltransferase esterifies an acyl-group to the sn-1 position of sn-glycerol 3-phosphate to form 1-acyl-sn-glycerol 3-phosphate (lysophosphatidic acid or LPA). Third, the enzyme 1-acyl-sn-glycerol-3-phosphate acyltransferase converts LPA into phosphatidic acid (PA or 1,2-diacyl-sn-glycerol 3-phosphate) by esterifying an acyl-group to the sn-2 position of the glycerol backbone. PA is then transferred to the inner mitochondrial membrane to continue cardiolipin synthesis. Fourth, magnesium-dependent phosphatidate cytidylyltransferase catalyzes the conversion of PA into CDP-diacylglycerol. Fifth, CDP-diacylglycerol--glycerol-3-phosphate 3-phosphatidyltransferase synthesizes phosphatidylglycerophosphate (PGP). Sixth, phosphatidylglycerophosphatase and protein-tyrosine phosphatase dephosphorylates PGP to form phosphatidylglycerol (PG). Last, cardiolipin synthase catalyzes the synthesis of cardiolipin by transferring a phosphatidyl group from a second CDP-diacylglycerol to PG. It requires a divalent metal cation cofactor.

## Proteins
Glycerol-3-phosphate dehydrogenase [NAD(+)], cytoplasmic (GPD1, P21695); 1-Acyl-sn-glycerol-3-phosphate acyltransferase epsilon (AGPAT5, Q9NUQ2); Phosphatidate cytidylyltransferase 2 (CDS2, O95674); CDP-diacylglycerol--glycerol-3-phosphate 3-phosphatidyltransferase, mitochondrial (PGS1, Q32NB8); Phosphatidylglycerophosphatase and protein-tyrosine phosphatase 1 (PTPMT1, Q8WUK0); Cardiolipin synthase (CRLS1, Q9UJA2); Glycerol-3-phosphate acyltransferase

## Genes in the diagram
GPAM

## Metabolites
Anteisotridecanoyl-CoA; CDP-DG(18:2(9Z,11Z)/i-24:0); Coenzyme A; Cytidine monophosphate; Cytidine triphosphate; Dihydroxyacetone phosphate; Glycerol 3-phosphate; Heptadecanoyl-CoA; Hydrogen Ion; LysoPA(a-13:0/0:0); NAD; NADH; PG(16:0/16:0); Phosphate; Pyrophosphate; Water

## Reactions among these elements
1. Dihydroxyacetone phosphate + NADH => Glycerol 3-phosphate + NAD; catalysed by Glycerol-3-phosphate dehydrogenase [NAD(+)], cytoplasmic (GPD1)
2. Anteisotridecanoyl-CoA + Glycerol 3-phosphate => Coenzyme A + LysoPA(a-13:0/0:0); catalysed by Glycerol-3-phosphate acyltransferase (GPAM)

## References
PMID 16678169, PMID 21173190, PMID 22409430, PMID 18238778, PMID 24549054, PMID 7772607, PMID 14702039, PMID 17974005